One subsystem of modelColonErrors (franciscozorrilla/Chalmers-iGEM2018), a genome-scale metabolic model of an organism or community that the file does not name: 21 reactions.

reaction | equation | compartment | EC | gene rule | PMID
Medium-Chain Acyl Coenzyme A Dehydrogenase | (13Z)-docosenoyl-CoA + FAD => FADH2 + trans,cis-2,13-docosadienoyl-CoA | mitochondria | 1.3.8.7, 1.3.8.8, 1.3.8.9 | - | -
Enoyl Coenzyme A Hydratase | H2O + trans,cis-2,13-docosadienoyl-CoA => 3(S)-hydroxy-13-cis-docosenoyl-CoA | mitochondria | 4.2.1.17 | - | -
3-Hydroxyacyl Coenzyme A Dehydrogenase | 3(S)-hydroxy-13-cis-docosenoyl-CoA + NAD+ => 3-oxo-13cis-docosenoyl-CoA + H+ + NADH | mitochondria | 1.1.1.35, 1.1.1.211 | - | -
Acetyl Coenzyme A C-Acyltransferase | 3-oxo-13cis-docosenoyl-CoA + CoA => (11Z)-eicosenoyl-CoA + acetyl-CoA | mitochondria | 2.3.1.16, 1.1.1.211 | - | -
Medium-Chain Acyl Coenzyme A Dehydrogenase | (11Z)-eicosenoyl-CoA + FAD => FADH2 + trans,cis-2,11-eicosadienoyl-CoA | mitochondria | 1.3.8.7, 1.3.8.8, 1.3.8.9 | - | -
Enoyl Coenzyme A Hydratase | H2O + trans,cis-2,11-eicosadienoyl-CoA => 3(S)-hydroxy-11-cis-eicosenoyl-CoA | mitochondria | 4.2.1.17 | - | -
3-Hydroxyacyl Coenzyme A Dehydrogenase | 3(S)-hydroxy-11-cis-eicosenoyl-CoA + NAD+ => 3-oxo-11-cis-eicosenoyl-CoA + H+ + NADH | mitochondria | 1.1.1.35, 1.1.1.211 | - | -
Acetyl Coenzyme A C-Acyltransferase | 3-oxo-11-cis-eicosenoyl-CoA + CoA => acetyl-CoA + oleoyl-CoA | mitochondria | 2.3.1.16, 1.1.1.211 | - | -
HMR_3226 | FAD + oleoyl-CoA => FADH2 + trans,cis-octadeca-2,9-dienoyl-CoA | mitochondria | 1.3.8.7, 1.3.8.8, 1.3.8.9 | - | -
HMR_3227 | H2O + trans,cis-octadeca-2,9-dienoyl-CoA => (S)-3-hydroxyoleyleoyl-CoA | mitochondria | 4.2.1.17 | - | -
HMR_3228 | (S)-3-hydroxyoleyleoyl-CoA + NAD+ => 3-oxooleoyl-CoA + H+ + NADH | mitochondria | 1.1.1.35, 1.1.1.211 | - | -
Acetyl Coenzyme A C-Acyltransferase | 3-oxooleoyl-CoA + CoA => 7-hexadecenoyl-CoA + acetyl-CoA | mitochondria | 2.3.1.16, 1.1.1.211 | - | -
Medium-Chain Acyl Coenzyme A Dehydrogenase | 7-hexadecenoyl-CoA + FAD => FADH2 + trans,cis-hexadeca-2,7-dienoyl-CoA | mitochondria | 1.3.8.7, 1.3.8.8, 1.3.8.9 | - | -
Enoyl Coenzyme A Hydratase | H2O + trans,cis-hexadeca-2,7-dienoyl-CoA => (S)-3-hydroxy-7-hexadecenoyl-CoA | mitochondria | 4.2.1.17 | - | -
3-Hydroxyacyl Coenzyme A Dehydrogenase | (S)-3-hydroxy-7-hexadecenoyl-CoA + NAD+ => 3-oxo-7-hexadecenoyl-CoA + H+ + NADH | mitochondria | 1.1.1.35, 1.1.1.211 | - | -
Acetyl Coenzyme A C-Acyltransferase | 3-oxo-7-hexadecenoyl-CoA + CoA => 5-tetradecenoyl-CoA + acetyl-CoA | mitochondria | 2.3.1.16, 1.1.1.211 | - | -
Medium-Chain Acyl Coenzyme A Dehydrogenase | 5-tetradecenoyl-CoA + FAD => FADH2 + trans,cis-myristo-2,5-dienoyl-CoA | mitochondria | 1.3.8.7, 1.3.8.8, 1.3.8.9 | - | -
Enoyl Coenzyme A Hydratase | H2O + trans,cis-myristo-2,5-dienoyl-CoA => cis-(3S)-hydroxytetradec-5-enoyl-CoA | mitochondria | 4.2.1.17 | - | -
3-Hydroxyacyl Coenzyme A Dehydrogenase | cis-(3S)-hydroxytetradec-5-enoyl-CoA + NAD+ => 3-oxomyrist-5-enoyl-CoA + H+ + NADH | mitochondria | 1.1.1.35, 1.1.1.211 | - | -
Acetyl Coenzyme A C-Acyltransferase | 3-oxomyrist-5-enoyl-CoA + CoA => (3Z)-dodecenoyl-CoA + acetyl-CoA | mitochondria | 2.3.1.16, 1.1.1.211 | - | -
HMR_3239 | (2E)-dodecenoyl-CoA <=> (3Z)-dodecenoyl-CoA | mitochondria | 5.3.3.8 | - | -

Subsystem: Beta oxidation of unsaturated fatty acids (n-9) (mitochondrial)